Homo sapiens (draeger-lab/SBTabEditor): Oxidative phosphorylation (part 1 of 3)
Organism: Homo sapiens
10 reactions and 101 genes.

1. Inorganic diphosphatase, EC 3.6.1.1
   H2O + Diphosphate → H+ + 2 Phosphate  (mitochondria)
   Genes: PPA2 or PPA2 or PPA2 or PPA2

2. Sn-Glycerol-3-Phosphate: (Acceptor) 2-Oxidoreductase
   Glycerol 3-phosphate [cytosol] + Ubiquinone-10 [mitochondria] → Dihydroxyacetone phosphate [cytosol] + Ubiquinol-10 [mitochondria]
   Genes: GPD2

3. Complex II reaction for respiratory chain
   FADH2 + Ubiquinone-10 → FAD + Ubiquinol-10  (mitochondria)
   Genes: (ETFB and ETFDH and ETFA) or (ETFB and ETFA)

4. Glycerol 3 phosphate dehydrogenase  FAD   mitochondrial, EC 1.1.5.3, 1.1.99.5
   FAD + Glycerol 3-phosphate → Dihydroxyacetone phosphate + FADH2  (mitochondria)

5. Inorganic diphosphatase, EC 3.6.1.1
   H2O + Diphosphate → H+ + 2 Phosphate  (cytosol)
   Genes: PPA1 or LHPP

6. ATP synthase (four protons for one ATP)
   ADP [mitochondria] + 4 H+ [default] + Phosphate [mitochondria] → ATP [mitochondria] + H2O [mitochondria] + 3 H+ [mitochondria]
   Genes: ((ATP5MG and ATP5MC1 and ATP5PB and NSF and ATP5MF and ATP5PD and ATP5ME and ATP5PF) or (ATP5ME and ATP5MF and ATP5MC1 and ATP5MG and NSF and ATP5PD and ATP5PF and ATP5PB) or (ATP5MC3 and ATP5PF and ATP5PD and ATP5MG and NSF and ATP5MF and ATP5ME and ATP5PB) or (ATP5MF and ATP5MG and ATP5PD and NSF and ATP5PB and ATP5ME and ATP5MC2 and ATP5PF) or (ATP5PD and ATP5PB and ATP5MC1 and ATP5MG and NSF and ATP5MF and ATP5PF and ATP5ME) or (ATP5MG and ATP5PD and ATP5MF and ATP5MC2 and NSF and ATP5PB and ATP5ME and ATP5PF) or (ATP5MG and ATP5MC1 and ATP5PD and NSF and ATP5PB and ATP5PF and ATP5ME and ATP5MF) or (ATP5ME and ATP5PF and NSF and ATP5MC3 and ATP5MG and ATP5PD and ATP5MF and ATP5PB) or (ATP5PF and ATP5MC2 and ATP5PD and ATP5MG and NSF and ATP5MF and ATP5PB and ATP5ME) or (ATP5PF and ATP5MF and NSF and ATP5MG and ATP5MC2 and ATP5PD and ATP5PB and ATP5ME) or (ATP5MC2 and ATP5PF and ATP5PD and ATP5MG and NSF and ATP5PB and ATP5MF and ATP5ME) or (ATP5MG and ATP5MC3 and ATP5PD and NSF and ATP5MF and ATP5ME and ATP5PB and ATP5PF) or (ATP5ME and ATP5MC2 and ATP5PD and ATP5MG and NSF and ATP5MF and ATP5PF and ATP5PB) or (ATP5MC3 and ATP5PF and ATP5PD and ATP5MG and NSF and ATP5PB and ATP5MF and ATP5ME) or (ATP5PD and ATP5PF and ATP5MC1 and ATP5MG and NSF and ATP5PB and ATP5MF and ATP5ME) or (ATP5MF and ATP5ME and ATP5PB and ATP5MC2 and NSF and ATP5PD and ATP5MG and ATP5PF) or (ATP5MG and ATP5ME and ATP5PF and NSF and ATP5PD and ATP5MC1 and ATP5PB and ATP5MF) or (ATP5MF and ATP5PB and ATP5MC1 and ATP5MG and NSF and ATP5PD and ATP5PF and ATP5ME) or (ATP5MC1 and ATP5PF and ATP5PD and ATP5MG and NSF and ATP5PB and ATP5MF and ATP5ME) or (ATP5MC3 and ATP5PB and ATP5PD and ATP5MG and NSF and ATP5MF and ATP5PF and ATP5ME) or (ATP5ME and ATP5PD and ATP5MF and ATP5MC3 and NSF and ATP5PB and ATP5PF and ATP5MG) or (ATP5MF and ATP5PB and ATP5PD and ATP5MG and NSF and ATP5MC2 and ATP5PF and ATP5ME) or (ATP5MF and ATP5PB and ATP5MC1 and ATP5MG and NSF and ATP5PD and ATP5PF and ATP5ME) or (ATP5ME and ATP5PD and ATP5MC1 and ATP5MG and NSF and ATP5MF and ATP5PF and ATP5PB) or (ATP5MG and ATP5ME and ATP5MF and ATP5MC3 and NSF and ATP5PD and ATP5PB and ATP5PF) or (ATP5MF and ATP5ME and ATP5PB and ATP5MC2 and NSF and ATP5PD and ATP5MG and ATP5PF) or (ATP5PF and ATP5MF and NSF and ATP5MG and ATP5MC2 and ATP5PD and ATP5PB and ATP5ME) or (ATP5ME and ATP5MF and ATP5PD and ATP5MG and NSF and ATP5PB and ATP5PF and ATP5MC3) or (ATP5PF and ATP5PB and ATP5MC1 and ATP5MG and NSF and ATP5MF and ATP5PD and ATP5ME) or (ATP5MC2 and ATP5PB and ATP5PF and NSF and ATP5PD and ATP5ME and ATP5MG and ATP5MF) or (ATP5PF and ATP5MF and ATP5MC1 and ATP5MG and NSF and ATP5PD and ATP5PB and ATP5ME) or (ATP5PB and ATP5PF and ATP5MC1 and ATP5MG and NSF and ATP5PD and ATP5MF and ATP5ME) or (ATP5PF and ATP5MC2 and ATP5PD and ATP5MG and NSF and ATP5MF and ATP5PB and ATP5ME) or (ATP5MC2 and ATP5ME and ATP5PB and NSF and ATP5MF and ATP5PD and ATP5MG and ATP5PF) or (ATP5MG and ATP5PD and ATP5MF and ATP5MC2 and NSF and ATP5PB and ATP5ME and ATP5PF) or (ATP5MC3 and ATP5MG and ATP5ME and NSF and ATP5PD and ATP5PB and ATP5PF and ATP5MF) or (ATP5MC3 and ATP5PB and ATP5PD and ATP5MG and NSF and ATP5MF and ATP5PF and ATP5ME) or (ATP5MC3 and ATP5PB and ATP5PD and NSF and ATP5PF and ATP5ME and ATP5MG and ATP5MF) or (ATP5MG and ATP5PD and ATP5MF and ATP5MC3 and NSF and ATP5PB and ATP5ME and ATP5PF) or (ATP5MF and ATP5PB and NSF and ATP5MG and ATP5MC2 and ATP5PD and ATP5PF and ATP5ME) or (ATP5ME and ATP5PF and ATP5PD and ATP5MG and NSF and ATP5MF and ATP5MC3 and ATP5PB) or (ATP5PF and ATP5ME and ATP5PB and ATP5MC2 and NSF and ATP5PD and ATP5MG and ATP5MF) or (ATP5PF and ATP5PB and NSF and ATP5MG and ATP5MC2 and ATP5PD and ATP5MF and ATP5ME) or (ATP5PF and ATP5PB and ATP5PD and ATP5MC3 and NSF and ATP5ME and ATP5MG and ATP5MF) or (ATP5MG and ATP5PD and ATP5PF and ATP5MC3 and NSF and ATP5PB and ATP5ME and ATP5MF) or (ATP5MF and ATP5MG and ATP5PD and NSF and ATP5PB and ATP5ME and ATP5MC2 and ATP5PF) or (ATP5ME and ATP5MF and ATP5PD and ATP5MG and NSF and ATP5MC2 and ATP5PF and ATP5PB) or (ATP5PF and ATP5ME and ATP5PD and NSF and ATP5PB and ATP5MC1 and ATP5MG and ATP5MF) or (ATP5PF and ATP5PB and ATP5MC1 and ATP5MG and NSF and ATP5MF and ATP5PD and ATP5ME) or (ATP5MF and ATP5ME and ATP5PD and NSF and ATP5PB and ATP5PF and ATP5MG and ATP5MC3) or (ATP5ME and ATP5PF and ATP5MC1 and ATP5MG and NSF and ATP5MF and ATP5PD and ATP5PB) or (ATP5PF and ATP5ME and ATP5PB and NSF and ATP5MF and ATP5PD and ATP5MG and ATP5MC3) or (ATP5MC1 and ATP5PF and ATP5PD and ATP5MG and NSF and ATP5PB and ATP5MF and ATP5ME) or (ATP5ME and ATP5PF and ATP5PD and ATP5MG and NSF and ATP5MF and ATP5MC3 and ATP5PB) or (ATP5MF and ATP5MG and ATP5PD and NSF and ATP5PB and ATP5ME and ATP5MC2 and ATP5PF) or (ATP5MF and ATP5ME and ATP5PD and NSF and ATP5PB and ATP5MC1 and ATP5MG and ATP5PF) or (ATP5MG and ATP5PD and ATP5MF and ATP5MC2 and NSF and ATP5PB and ATP5ME and ATP5PF) or (ATP5MG and ATP5PD and ATP5PF and NSF and ATP5MF and ATP5PB and ATP5ME and ATP5MC3) or (ATP5MF and ATP5PB and ATP5PF and NSF and ATP5PD and ATP5ME and ATP5MG and ATP5MC3) or (ATP5MC3 and ATP5MF and ATP5PD and ATP5MG and NSF and ATP5PF and ATP5PB and ATP5ME) or (ATP5MG and ATP5MC1 and ATP5PB and NSF and ATP5PF and ATP5PD and ATP5ME and ATP5MF) or (ATP5PF and ATP5MF and ATP5MC1 and ATP5MG and NSF and ATP5PB and ATP5PD and ATP5ME) or (ATP5PF and ATP5MG and ATP5ME and NSF and ATP5PD and ATP5PB and ATP5MC2 and ATP5MF) or (ATP5MC3 and ATP5MG and ATP5PD and NSF and ATP5PB and ATP5ME and ATP5PF and ATP5MF) or (ATP5ME and ATP5MF and ATP5MC1 and ATP5MG and NSF and ATP5PD and ATP5PF and ATP5PB) or (ATP5PF and ATP5MF and NSF and ATP5MG and ATP5MC2 and ATP5PD and ATP5PB and ATP5ME) or (ATP5PF and ATP5MC3 and ATP5PD and NSF and ATP5PB and ATP5ME and ATP5MG and ATP5MF) or (ATP5ME and ATP5MF and ATP5PD and ATP5MG and NSF and ATP5PB and ATP5PF and ATP5MC3) or (ATP5MC1 and ATP5PB and ATP5PD and ATP5MG and NSF and ATP5MF and ATP5PF and ATP5ME) or (ATP5ME and ATP5MC2 and ATP5PD and ATP5MG and NSF and ATP5MF and ATP5PF and ATP5PB) or (ATP5PF and ATP5PB and ATP5PD and ATP5MC2 and NSF and ATP5ME and ATP5MG and ATP5MF) or (ATP5ME and ATP5MF and ATP5MC1 and ATP5MG and NSF and ATP5PD and ATP5PF and ATP5PB) or (ATP5PF and ATP5PB and ATP5PD and ATP5MG and NSF and ATP5MC2 and ATP5MF and ATP5ME) or (ATP5ME and ATP5MF and ATP5MC1 and ATP5MG and NSF and ATP5PD and ATP5PF and ATP5PB) or (ATP5PF and ATP5MG and ATP5ME and NSF and ATP5PD and ATP5PB and ATP5MC2 and ATP5MF) or (ATP5ME and ATP5MF and NSF and ATP5MC3 and ATP5MG and ATP5PD and ATP5PF and ATP5PB) or (ATP5PF and ATP5PD and ATP5MC1 and ATP5MG and NSF and ATP5PB and ATP5MF and ATP5ME) or (ATP5ME and ATP5MC2 and ATP5PD and ATP5MG and NSF and ATP5MF and ATP5PF and ATP5PB) or (ATP5ME and ATP5MF and ATP5PD and ATP5MG and NSF and ATP5PF and ATP5MC3 and ATP5PB) or (ATP5ME and ATP5MF and NSF and ATP5MC3 and ATP5MG and ATP5PD and ATP5PF and ATP5PB) or (ATP5MC1 and ATP5PB and ATP5PD and ATP5MG and NSF and ATP5PF and ATP5MF and ATP5ME) or (ATP5MC2 and ATP5ME and ATP5PB and NSF and ATP5PF and ATP5PD and ATP5MG and ATP5MF) or (ATP5MG and ATP5ME and ATP5PD and NSF and ATP5MF and ATP5MC1 and ATP5PB and ATP5PF) or (ATP5ME and ATP5PB and ATP5PD and ATP5MG and NSF and ATP5PF and ATP5MF and ATP5MC3) or (ATP5ME and ATP5MF and NSF and ATP5MC3 and ATP5MG and ATP5PD and ATP5PF and ATP5PB) or (ATP5MF and ATP5MC2 and ATP5PD and ATP5MG and NSF and ATP5PB and ATP5PF and ATP5ME) or (ATP5PF and ATP5MF and ATP5MC1 and ATP5MG and NSF and ATP5PD and ATP5PB and ATP5ME) or (ATP5MF and ATP5ME and ATP5PB and ATP5MC3 and NSF and ATP5PD and ATP5MG and ATP5PF) or (ATP5PF and ATP5MF and ATP5PD and ATP5MG and NSF and ATP5PB and ATP5MC3 and ATP5ME) or (ATP5ME and ATP5PD and ATP5MC1 and ATP5MG and NSF and ATP5MF and ATP5PF and ATP5PB) or (ATP5MC3 and ATP5PF and ATP5PB and NSF and ATP5MF and ATP5PD and ATP5ME and ATP5MG) or (ATP5PF and ATP5PB and ATP5PD and ATP5MG and NSF and ATP5MF and ATP5MC3 and ATP5ME) or (ATP5MF and ATP5ME and ATP5PD and NSF and ATP5PB and ATP5MC1 and ATP5MG and ATP5PF) or (ATP5ME and ATP5MF and NSF and ATP5MG and ATP5MC2 and ATP5PD and ATP5PF and ATP5PB) or (ATP5MF and ATP5MG and ATP5ME and NSF and ATP5PD and ATP5PB and ATP5MC2 and ATP5PF) or (ATP5MC1 and ATP5MF and ATP5PD and ATP5MG and NSF and ATP5PF and ATP5PB and ATP5ME) or (ATP5MG and ATP5ME and ATP5MF and ATP5MC2 and NSF and ATP5PD and ATP5PB and ATP5PF) or (ATP5MF and ATP5ME and ATP5PD and NSF and ATP5PB and ATP5MC1 and ATP5MG and ATP5PF) or (ATP5ME and ATP5PB and ATP5PD and ATP5MG and NSF and ATP5MF and ATP5PF and ATP5MC3) or (ATP5MC3 and ATP5MG and ATP5PD and NSF and ATP5PB and ATP5ME and ATP5MF and ATP5PF) or (ATP5MG and ATP5ME and ATP5PD and NSF and ATP5MF and ATP5MC1 and ATP5PB and ATP5PF) or (ATP5PF and ATP5PB and NSF and ATP5MG and ATP5MC2 and ATP5PD and ATP5MF and ATP5ME) or (ATP5ME and ATP5MF and NSF and ATP5MC3 and ATP5MG and ATP5PD and ATP5PF and ATP5PB) or (ATP5ME and ATP5MF and NSF and ATP5MC3 and ATP5MG and ATP5PD and ATP5PF and ATP5PB) or (ATP5MC3 and ATP5ME and ATP5PB and NSF and ATP5PF and ATP5PD and ATP5MG and ATP5MF) or (ATP5MG and ATP5MC3 and ATP5PD and NSF and ATP5MF and ATP5ME and ATP5PB and ATP5PF) or (ATP5MF and ATP5PB and ATP5PD and ATP5MC2 and NSF and ATP5ME and ATP5MG and ATP5PF) or (ATP5MF and ATP5ME and ATP5PB and ATP5MC3 and NSF and ATP5PD and ATP5MG and ATP5PF) or (ATP5ME and ATP5PD and ATP5MF and ATP5MC3 and NSF and ATP5PB and ATP5PF and ATP5MG) or (ATP5ME and ATP5MF and ATP5PD and ATP5MG and NSF and ATP5PF and ATP5MC3 and ATP5PB) or (ATP5PF and ATP5PB and NSF and ATP5MG and ATP5MC2 and ATP5PD and ATP5MF and ATP5ME) or (ATP5MF and ATP5PB and ATP5ME and NSF and ATP5PD and ATP5MC3 and ATP5MG and ATP5PF) or (ATP5PF and ATP5PB and ATP5PD and ATP5MC2 and NSF and ATP5ME and ATP5MG and ATP5MF) or (ATP5ME and ATP5MC1 and ATP5PD and ATP5MG and NSF and ATP5MF and ATP5PF and ATP5PB) or (ATP5ME and ATP5PF and ATP5MC1 and ATP5MG and NSF and ATP5PD and ATP5MF and ATP5PB) or (ATP5MG and ATP5ME and ATP5PF and NSF and ATP5MF and ATP5PD and ATP5PB and ATP5MC2) or (ATP5ME and ATP5PD and ATP5MF and ATP5MC2 and NSF and ATP5PB and ATP5PF and ATP5MG) or (ATP5MG and ATP5PF and ATP5PB and NSF and ATP5MF and ATP5PD and ATP5ME and ATP5MC3) or (ATP5ME and ATP5MC2 and ATP5PD and ATP5MG and NSF and ATP5MF and ATP5PF and ATP5PB) or (ATP5ME and ATP5PF and ATP5PD and ATP5MG and NSF and ATP5MF and ATP5MC1 and ATP5PB) or (ATP5PB and ATP5PF and ATP5MF and ATP5MC3 and NSF and ATP5PD and ATP5ME and ATP5MG) or (ATP5ME and ATP5PF and ATP5PD and ATP5MG and NSF and ATP5MF and ATP5MC1 and ATP5PB) or (ATP5MF and ATP5PD and ATP5MC1 and ATP5MG and NSF and ATP5PB and ATP5PF and ATP5ME) or (ATP5MG and ATP5ME and ATP5PB and NSF and ATP5MF and ATP5PD and ATP5MC3 and ATP5PF) or (ATP5MG and ATP5PF and ATP5PB and ATP5MC2 and NSF and ATP5PD and ATP5ME and ATP5MF) or (ATP5MC1 and ATP5PB and ATP5PD and ATP5MG and NSF and ATP5MF and ATP5PF and ATP5ME) or (ATP5PF and ATP5MF and NSF and ATP5MC3 and ATP5MG and ATP5PD and ATP5PB and ATP5ME) or (ATP5PF and ATP5MC2 and ATP5PD and ATP5MG and NSF and ATP5MF and ATP5PB and ATP5ME) or (ATP5ME and ATP5MF and NSF and ATP5MC3 and ATP5MG and ATP5PD and ATP5PF and ATP5PB) or (ATP5MG and ATP5PD and ATP5MF and ATP5MC2 and NSF and ATP5PB and ATP5ME and ATP5PF) or (ATP5MC2 and ATP5PB and ATP5PD and NSF and ATP5MF and ATP5ME and ATP5MG and ATP5PF) or (ATP5PF and ATP5MF and ATP5PD and ATP5MG and NSF and ATP5PB and ATP5MC2 and ATP5ME) or (ATP5MC3 and ATP5PB and ATP5PD and ATP5MG and NSF and ATP5MF and ATP5PF and ATP5ME) or (ATP5ME and ATP5MF and NSF and ATP5MG and ATP5MC2 and ATP5PD and ATP5PF and ATP5PB) or (ATP5MG and ATP5MC1 and ATP5PB and NSF and ATP5PF and ATP5PD and ATP5ME and ATP5MF) or (ATP5MF and ATP5MC3 and ATP5PD and NSF and ATP5PB and ATP5ME and ATP5MG and ATP5PF) or (ATP5PF and ATP5PB and ATP5PD and ATP5MG and NSF and ATP5MF and ATP5MC3 and ATP5ME) or (ATP5ME and ATP5MC3 and ATP5PD and ATP5MG and NSF and ATP5MF and ATP5PF and ATP5PB) or (ATP5PF and ATP5MF and NSF and ATP5MC3 and ATP5MG and ATP5PD and ATP5PB and ATP5ME) or (ATP5ME and ATP5PB and ATP5PD and ATP5MG and NSF and ATP5MF and ATP5PF and ATP5MC3) or (ATP5MC3 and ATP5MG and ATP5PD and NSF and ATP5PB and ATP5ME and ATP5PF and ATP5MF) or (ATP5MG and ATP5PF and ATP5PB and ATP5MC2 and NSF and ATP5PD and ATP5ME and ATP5MF) or (ATP5PB and ATP5MF and NSF and ATP5MG and ATP5MC2 and ATP5PD and ATP5PF and ATP5ME) or (ATP5PB and ATP5PF and ATP5PD and ATP5MG and NSF and ATP5MF and ATP5MC2 and ATP5ME) or (ATP5ME and ATP5PF and NSF and ATP5MG and ATP5MC2 and ATP5PD and ATP5MF and ATP5PB) or (ATP5ME and ATP5MC2 and ATP5PD and ATP5MG and NSF and ATP5PF and ATP5MF and ATP5PB) or (ATP5MG and ATP5MC1 and ATP5PB and NSF and ATP5MF and ATP5PD and ATP5ME and ATP5PF) or (ATP5MG and ATP5ME and ATP5PF and NSF and ATP5PB and ATP5PD and ATP5MC3 and ATP5MF) or (ATP5MG and ATP5PD and ATP5MF and ATP5MC3 and NSF and ATP5PB and ATP5ME and ATP5PF) or (ATP5MG and ATP5ME and ATP5PB and NSF and ATP5MF and ATP5PD and ATP5MC3 and ATP5PF) or (ATP5MC3 and ATP5PF and ATP5PB and NSF and ATP5MF and ATP5PD and ATP5ME and ATP5MG) or (ATP5ME and ATP5PD and ATP5MC1 and ATP5MG and NSF and ATP5MF and ATP5PF and ATP5PB) or (ATP5PF and ATP5MF and NSF and ATP5MC3 and ATP5MG and ATP5PD and ATP5PB and ATP5ME) or (ATP5MG and ATP5ME and ATP5PD and NSF and ATP5MF and ATP5PF and ATP5PB and ATP5MC2) or (ATP5MC3 and ATP5ME and ATP5PD and NSF and ATP5PB and ATP5PF and ATP5MG and ATP5MF) or (ATP5ME and ATP5PF and ATP5MC1 and ATP5MG and NSF and ATP5PD and ATP5MF and ATP5PB) or (ATP5PB and ATP5PD and ATP5MF and ATP5MC2 and NSF and ATP5PF and ATP5ME and ATP5MG) or (ATP5MF and ATP5ME and ATP5PB and ATP5MC2 and NSF and ATP5PD and ATP5MG and ATP5PF) or (ATP5MG and ATP5PF and ATP5PB and NSF and ATP5MF and ATP5PD and ATP5ME and ATP5MC3) or (ATP5ME and ATP5MF and NSF and ATP5MG and ATP5MC2 and ATP5PD and ATP5PF and ATP5PB) or (ATP5PF and ATP5MF and NSF and ATP5MC3 and ATP5MG and ATP5PD and ATP5PB and ATP5ME) or (ATP5ME and ATP5PD and ATP5MC1 and ATP5MG and NSF and ATP5MF and ATP5PF and ATP5PB) or (ATP5ME and ATP5PD and ATP5MF and ATP5MC2 and NSF and ATP5PB and ATP5PF and ATP5MG) or (ATP5MC1 and ATP5PF and ATP5PD and ATP5MG and NSF and ATP5PB and ATP5MF and ATP5ME) or (ATP5PF and ATP5MF and ATP5MC1 and ATP5MG and NSF and ATP5PD and ATP5PB and ATP5ME) or (ATP5MG and ATP5ME and ATP5PF and ATP5MC3 and NSF and ATP5PD and ATP5PB and ATP5MF) or (ATP5PF and ATP5PB and NSF and ATP5MG and ATP5MC2 and ATP5PD and ATP5MF and ATP5ME) or (ATP5ME and ATP5PF and ATP5PD and ATP5MG and NSF and ATP5MC2 and ATP5MF and ATP5PB) or (ATP5ME and ATP5PF and ATP5PB and NSF and ATP5MF and ATP5PD and ATP5MC1 and ATP5MG) or (ATP5ME and ATP5MF and NSF and ATP5MG and ATP5MC2 and ATP5PD and ATP5PF and ATP5PB) or (ATP5MG and ATP5ME and ATP5PD and NSF and ATP5PB and ATP5PF and ATP5MC3 and ATP5MF) or (ATP5MF and ATP5ME and ATP5PB and ATP5MC3 and NSF and ATP5PD and ATP5MG and ATP5PF) or (ATP5ME and ATP5MF and NSF and ATP5MG and ATP5MC2 and ATP5PD and ATP5PF and ATP5PB) or (ATP5ME and ATP5PF and NSF and ATP5MC3 and ATP5MG and ATP5PD and ATP5MF and ATP5PB) or (ATP5ME and ATP5PF and ATP5PD and ATP5MG and NSF and ATP5MF and ATP5MC1 and ATP5PB) or (ATP5ME and ATP5PB and ATP5PD and ATP5MG and NSF and ATP5MF and ATP5PF and ATP5MC3) or (ATP5ME and ATP5PF and ATP5PB and NSF and ATP5MF and ATP5PD and ATP5MC1 and ATP5MG) or (ATP5ME and ATP5MF and NSF and ATP5MC3 and ATP5MG and ATP5PD and ATP5PF and ATP5PB) or (ATP5ME and ATP5MC2 and ATP5PD and ATP5MG and NSF and ATP5MF and ATP5PF and ATP5PB) or (ATP5PF and ATP5PB and ATP5MC1 and ATP5MG and NSF and ATP5MF and ATP5PD and ATP5ME) or (ATP5PF and ATP5PB and NSF and ATP5MC3 and ATP5MG and ATP5PD and ATP5MF and ATP5ME) or (ATP5MF and ATP5PD and ATP5MC1 and ATP5MG and NSF and ATP5PB and ATP5PF and ATP5ME) or (ATP5PF and ATP5PB and ATP5PD and ATP5MG and NSF and ATP5MF and ATP5MC2 and ATP5ME) or (ATP5PF and ATP5PB and ATP5MC1 and ATP5MG and NSF and ATP5PD and ATP5MF and ATP5ME) or (ATP5MG and ATP5MC1 and ATP5PD and NSF and ATP5PB and ATP5PF and ATP5ME and ATP5MF) or (ATP5PF and ATP5MF and NSF and ATP5MG and ATP5MC2 and ATP5PD and ATP5PB and ATP5ME) or (ATP5PF and ATP5MG and ATP5ME and NSF and ATP5PD and ATP5PB and ATP5MF and ATP5MC3) or (ATP5MF and ATP5PB and ATP5PD and ATP5MC2 and NSF and ATP5ME and ATP5MG and ATP5PF) or (ATP5MC1 and ATP5PF and ATP5PD and ATP5MG and NSF and ATP5PB and ATP5MF and ATP5ME) or (ATP5ME and ATP5PD and ATP5MC1 and ATP5MG and NSF and ATP5MF and ATP5PF and ATP5PB) or (ATP5PF and ATP5PB and ATP5PD and ATP5MG and NSF and ATP5MF and ATP5MC2 and ATP5ME) or (ATP5PF and ATP5PB and ATP5PD and ATP5MG and NSF and ATP5MF and ATP5MC3 and ATP5ME) or (ATP5MG and ATP5ME and ATP5PD and NSF and ATP5PF and ATP5MC1 and ATP5PB and ATP5MF) or (ATP5MF and ATP5ME and ATP5PD and NSF and ATP5PB and ATP5MC1 and ATP5MG and ATP5PF) or (ATP5MF and ATP5ME and ATP5PB and ATP5MC2 and NSF and ATP5PD and ATP5MG and ATP5PF) or (ATP5PF and ATP5MG and ATP5PD and NSF and ATP5PB and ATP5ME and ATP5MC2 and ATP5MF) or (ATP5MF and ATP5PB and ATP5MC1 and NSF and ATP5PD and ATP5ME and ATP5MG and ATP5PF) or (ATP5MG and ATP5PD and ATP5PB and ATP5MC2 and NSF and ATP5PF and ATP5ME and ATP5MF) or (ATP5PF and ATP5MF and ATP5MC1 and ATP5MG and NSF and ATP5PD and ATP5PB and ATP5ME) or (ATP5PF and ATP5PB and ATP5MC1 and ATP5MG and NSF and ATP5MF and ATP5PD and ATP5ME) or (ATP5MG and ATP5PD and ATP5MF and ATP5MC3 and NSF and ATP5PB and ATP5ME and ATP5PF) or (ATP5MG and ATP5PD and ATP5PB and ATP5MC2 and NSF and ATP5PF and ATP5ME and ATP5MF) or (ATP5MG and ATP5PD and ATP5PF and ATP5MC3 and NSF and ATP5PB and ATP5ME and ATP5MF) or (ATP5MF and ATP5PB and NSF and ATP5MG and ATP5MC2 and ATP5PD and ATP5PF and ATP5ME) or (ATP5ME and ATP5MC2 and ATP5PD and ATP5MG and NSF and ATP5MF and ATP5PF and ATP5PB) or (ATP5ME and ATP5MC3 and ATP5PD and ATP5MG and NSF and ATP5MF and ATP5PF and ATP5PB) or (ATP5MC1 and ATP5PB and ATP5PD and ATP5MG and NSF and ATP5MF and ATP5PF and ATP5ME) or (ATP5MC1 and ATP5PB and ATP5PD and ATP5MG and NSF and ATP5MF and ATP5PF and ATP5ME) or (ATP5PF and ATP5MF and NSF and ATP5MC3 and ATP5MG and ATP5PD and ATP5PB and ATP5ME) or (ATP5PF and ATP5PB and ATP5PD and ATP5MG and NSF and ATP5MF and ATP5MC3 and ATP5ME) or (ATP5PF and ATP5MF and ATP5PD and ATP5MG and NSF and ATP5PB and ATP5MC3 and ATP5ME) or (ATP5PF and ATP5PB and ATP5PD and ATP5MG and NSF and ATP5MF and ATP5MC3 and ATP5ME) or (ATP5PF and ATP5PB and ATP5PD and ATP5MG and NSF and ATP5MC2 and ATP5MF and ATP5ME) or (ATP5ME and ATP5MF and ATP5MC1 and ATP5MG and NSF and ATP5PD and ATP5PF and ATP5PB) or (ATP5MG and ATP5ME and ATP5PD and NSF and ATP5PB and ATP5PF and ATP5MC3 and ATP5MF) or (ATP5ME and ATP5PF and ATP5PD and ATP5MG and NSF and ATP5MF and ATP5MC2 and ATP5PB) or (ATP5MG and ATP5MC1 and ATP5PD and NSF and ATP5PB and ATP5PF and ATP5ME and ATP5MF) or (ATP5MG and ATP5PF and ATP5PB and NSF and ATP5MF and ATP5PD and ATP5ME and ATP5MC2) or (ATP5ME and ATP5PB and ATP5PD and ATP5MG and NSF and ATP5MF and ATP5PF and ATP5MC3) or (ATP5PF and ATP5MF and ATP5PD and ATP5MG and NSF and ATP5PB and ATP5MC3 and ATP5ME) or (ATP5ME and ATP5PF and NSF and ATP5MC3 and ATP5MG and ATP5PD and ATP5MF and ATP5PB) or (ATP5ME and ATP5MF and NSF and ATP5MC3 and ATP5MG and ATP5PD and ATP5PF and ATP5PB) or (ATP5MF and ATP5PF and ATP5MC1 and ATP5MG and NSF and ATP5PB and ATP5PD and ATP5ME) or (ATP5PF and ATP5MC2 and ATP5PD and ATP5MG and NSF and ATP5MF and ATP5PB and ATP5ME) or (ATP5ME and ATP5PD and ATP5MC1 and ATP5MG and NSF and ATP5MF and ATP5PF and ATP5PB) or (ATP5MC1 and ATP5PB and ATP5PD and ATP5MG and NSF and ATP5MF and ATP5PF and ATP5ME) or (ATP5MC2 and ATP5ME and ATP5PB and NSF and ATP5MF and ATP5PD and ATP5MG and ATP5PF) or (ATP5MC3 and ATP5PF and ATP5PD and ATP5MG and NSF and ATP5PB and ATP5MF and ATP5ME) or (ATP5PF and ATP5ME and ATP5PD and NSF and ATP5PB and ATP5MC1 and ATP5MG and ATP5MF) or (ATP5MG and ATP5PD and ATP5PF and ATP5MC2 and NSF and ATP5PB and ATP5ME and ATP5MF) or (ATP5MF and ATP5PB and ATP5PD and ATP5MC3 and NSF and ATP5ME and ATP5MG and ATP5PF) or (ATP5ME and ATP5PF and ATP5PD and ATP5MG and NSF and ATP5PB and ATP5MF and ATP5MC3) or (ATP5MF and ATP5MG and ATP5ME and NSF and ATP5PD and ATP5PB and ATP5MC3 and ATP5PF) or (ATP5MC3 and ATP5MG and ATP5PD and NSF and ATP5PB and ATP5ME and ATP5PF and ATP5MF) or (ATP5ME and ATP5MC3 and ATP5PD and ATP5MG and NSF and ATP5MF and ATP5PF and ATP5PB) or (ATP5MF and ATP5PB and NSF and ATP5MG and ATP5MC2 and ATP5PD and ATP5PF and ATP5ME) or (ATP5PF and ATP5MC2 and ATP5PD and ATP5MG and NSF and ATP5MF and ATP5PB and ATP5ME) or (ATP5MF and ATP5ME and ATP5PD and NSF and ATP5PB and ATP5MC1 and ATP5MG and ATP5PF) or (ATP5PF and ATP5ME and ATP5PB and ATP5MC3 and NSF and ATP5PD and ATP5MG and ATP5MF) or (ATP5PF and ATP5MF and ATP5MC1 and ATP5MG and NSF and ATP5PD and ATP5PB and ATP5ME) or (ATP5PF and ATP5ME and ATP5PB and ATP5MC2 and NSF and ATP5PD and ATP5MG and ATP5MF) or (ATP5MG and ATP5ME and ATP5PB and NSF and ATP5MF and ATP5PD and ATP5MC3 and ATP5PF) or (ATP5ME and ATP5PB and ATP5MF and ATP5MC2 and NSF and ATP5PF and ATP5PD and ATP5MG) or (ATP5MC2 and ATP5ME and ATP5PF and NSF and ATP5PB and ATP5PD and ATP5MG and ATP5MF) or (ATP5PF and ATP5MF and NSF and ATP5MC3 and ATP5MG and ATP5PD and ATP5PB and ATP5ME) or (ATP5PF and ATP5PB and ATP5MC1 and ATP5MG and NSF and ATP5PD and ATP5MF and ATP5ME) or (ATP5ME and ATP5PB and ATP5MF and ATP5MC3 and NSF and ATP5PF and ATP5PD and ATP5MG) or (ATP5PF and ATP5MF and ATP5MC1 and ATP5MG and NSF and ATP5PD and ATP5PB and ATP5ME) or (ATP5MF and ATP5PB and ATP5MC1 and NSF and ATP5PD and ATP5ME and ATP5MG and ATP5PF) or (ATP5MG and ATP5PF and ATP5PB and ATP5MC3 and NSF and ATP5PD and ATP5ME and ATP5MF) or (ATP5MF and ATP5PB and ATP5MC1 and NSF and ATP5PD and ATP5ME and ATP5MG and ATP5PF) or (ATP5MC3 and ATP5PF and ATP5PD and ATP5MG and NSF and ATP5MF and ATP5ME and ATP5PB) or (ATP5ME and ATP5PF and ATP5PD and ATP5MG and NSF and ATP5PB and ATP5MF and ATP5MC3) or (ATP5PF and ATP5MC2 and ATP5PD and ATP5MG and NSF and ATP5MF and ATP5PB and ATP5ME) or (ATP5ME and ATP5PF and ATP5PD and ATP5MG and NSF and ATP5MF and ATP5MC1 and ATP5PB) or (ATP5MF and ATP5MG and ATP5PD and NSF and ATP5PB and ATP5ME and ATP5MC2 and ATP5PF) or (ATP5MF and ATP5ME and ATP5PB and ATP5MC2 and NSF and ATP5PD and ATP5MG and ATP5PF) or (ATP5ME and ATP5PF and ATP5PD and ATP5MG and NSF and ATP5MF and ATP5MC3 and ATP5PB) or (ATP5MC3 and ATP5ME and ATP5PB and NSF and ATP5MF and ATP5PD and ATP5MG and ATP5PF) or (ATP5PF and ATP5PB and NSF and ATP5MC3 and ATP5MG and ATP5PD and ATP5MF and ATP5ME) or (ATP5MC3 and ATP5ME and ATP5PF and NSF and ATP5PB and ATP5PD and ATP5MG and ATP5MF) or (ATP5ME and ATP5PF and ATP5PD and ATP5MG and NSF and ATP5PB and ATP5MF and ATP5MC3) or (ATP5MF and ATP5MG and ATP5PD and NSF and ATP5PB and ATP5ME and ATP5MC3 and ATP5PF) or (ATP5PF and ATP5PB and ATP5PD and ATP5MG and NSF and ATP5MF and ATP5MC1 and ATP5ME) or (ATP5PF and ATP5MF and NSF and ATP5MC3 and ATP5MG and ATP5PD and ATP5PB and ATP5ME) or (ATP5PF and ATP5MF and ATP5PD and ATP5MG and NSF and ATP5PB and ATP5MC1 and ATP5ME) or (ATP5ME and ATP5MC3 and ATP5PD and ATP5MG and NSF and ATP5MF and ATP5PF and ATP5PB) or (ATP5MG and ATP5ME and ATP5PB and NSF and ATP5PF and ATP5PD and ATP5MC3 and ATP5MF) or (ATP5ME and ATP5PF and ATP5MF and ATP5MC2 and NSF and ATP5PB and ATP5PD and ATP5MG) or (ATP5MC3 and ATP5MF and ATP5PD and ATP5MG and NSF and ATP5PF and ATP5ME and ATP5PB) or (ATP5PF and ATP5PB and NSF and ATP5MG and ATP5MC2 and ATP5PD and ATP5MF and ATP5ME) or (ATP5MC3 and ATP5PB and ATP5PD and ATP5MG and NSF and ATP5MF and ATP5PF and ATP5ME) or (ATP5ME and ATP5PF and NSF and ATP5MG and ATP5MC2 and ATP5PD and ATP5MF and ATP5PB) or (ATP5MF and ATP5PB and ATP5PD and NSF and ATP5PF and ATP5ME and ATP5MG and ATP5MC3) or (ATP5MF and ATP5MG and ATP5PD and NSF and ATP5PB and ATP5ME and ATP5MC2 and ATP5PF) or (ATP5PB and ATP5MF and ATP5PD and ATP5MG and NSF and ATP5PF and ATP5MC2 and ATP5ME) or (ATP5MG and ATP5ME and ATP5PF and ATP5MC3 and NSF and ATP5PD and ATP5PB and ATP5MF) or (ATP5PF and ATP5MG and ATP5PD and NSF and ATP5PB and ATP5ME and ATP5MF and ATP5MC3) or (ATP5MG and ATP5PD and ATP5MF and ATP5MC3 and NSF and ATP5PB and ATP5ME and ATP5PF) or (ATP5MC1 and ATP5PB and ATP5PD and ATP5MG and NSF and ATP5MF and ATP5PF and ATP5ME) or (ATP5MF and ATP5PB and ATP5PD and ATP5MC3 and NSF and ATP5ME and ATP5MG and ATP5PF) or (ATP5PF and ATP5PB and NSF and ATP5MC3 and ATP5MG and ATP5PD and ATP5MF and ATP5ME) or (ATP5PF and ATP5MC2 and ATP5PD and ATP5MG and NSF and ATP5MF and ATP5PB and ATP5ME) or (ATP5PF and ATP5MF and NSF and ATP5MG and ATP5MC2 and ATP5PD and ATP5PB and ATP5ME) or (ATP5PF and ATP5ME and ATP5PB and ATP5MC3 and NSF and ATP5PD and ATP5MG and ATP5MF) or (ATP5MC1 and ATP5PF and ATP5PD and ATP5MG and NSF and ATP5MF and ATP5PB and ATP5ME) or (ATP5PF and ATP5PB and ATP5MC1 and ATP5MG and NSF and ATP5MF and ATP5PD and ATP5ME) or (ATP5PF and ATP5MC2 and ATP5PD and ATP5MG and NSF and ATP5MF and ATP5PB and ATP5ME) or (ATP5MF and ATP5PB and ATP5MC1 and ATP5MG and NSF and ATP5PF and ATP5PD and ATP5ME) or (ATP5MF and ATP5PB and NSF and ATP5MG and ATP5MC2 and ATP5PD and ATP5PF and ATP5ME) or (ATP5PB and ATP5MF and ATP5MC1 and ATP5MG and NSF and ATP5PD and ATP5PF and ATP5ME) or (ATP5MF and ATP5ME and ATP5PB and ATP5MC3 and NSF and ATP5PD and ATP5MG and ATP5PF) or (ATP5MF and ATP5PB and ATP5MC1 and ATP5MG and NSF and ATP5PD and ATP5PF and ATP5ME) or (ATP5MF and ATP5MC3 and ATP5PD and NSF and ATP5PB and ATP5ME and ATP5MG and ATP5PF) or (ATP5MC3 and ATP5PB and ATP5PD and ATP5MG and NSF and ATP5PF and ATP5MF and ATP5ME) or (ATP5PB and ATP5MF and NSF and ATP5MC3 and ATP5MG and ATP5PD and ATP5PF and ATP5ME) or (ATP5MG and ATP5PD and ATP5MF and ATP5MC2 and NSF and ATP5PB and ATP5ME and ATP5PF) or (ATP5ME and ATP5MF and ATP5MC1 and ATP5MG and NSF and ATP5PD and ATP5PF and ATP5PB) or (ATP5PF and ATP5PD and ATP5MC1 and ATP5MG and NSF and ATP5PB and ATP5MF and ATP5ME) or (ATP5MG and ATP5ME and ATP5PB and NSF and ATP5MF and ATP5PD and ATP5MC3 and ATP5PF) or (ATP5ME and ATP5PD and ATP5MC1 and ATP5MG and NSF and ATP5MF and ATP5PF and ATP5PB) or (ATP5MF and ATP5PB and ATP5MC1 and NSF and ATP5PD and ATP5ME and ATP5MG and ATP5PF) or (ATP5MC3 and ATP5PF and ATP5PD and ATP5MG and NSF and ATP5PB and ATP5MF and ATP5ME) or (ATP5ME and ATP5MF and NSF and ATP5MG and ATP5MC2 and ATP5PD and ATP5PF and ATP5PB) or (ATP5MC3 and ATP5PB and ATP5PF and NSF and ATP5PD and ATP5ME and ATP5MG and ATP5MF) or (ATP5MC3 and ATP5PB and ATP5PD and NSF and ATP5MF and ATP5ME and ATP5MG and ATP5PF) or (ATP5ME and ATP5MF and ATP5MC1 and ATP5MG and NSF and ATP5PD and ATP5PF and ATP5PB) or (ATP5PF and ATP5MG and ATP5ME and NSF and ATP5PD and ATP5PB and ATP5MF and ATP5MC3) or (ATP5PF and ATP5PB and ATP5MC1 and ATP5MG and NSF and ATP5MF and ATP5PD and ATP5ME) or (ATP5ME and ATP5PF and NSF and ATP5MG and ATP5MC2 and ATP5PD and ATP5MF and ATP5PB) or (ATP5MC3 and ATP5PF and ATP5PD and ATP5MG and NSF and ATP5PB and ATP5MF and ATP5ME) or (ATP5MC3 and ATP5PF and ATP5PD and ATP5MG and NSF and ATP5MF and ATP5PB and ATP5ME) or (ATP5MF and ATP5ME and ATP5PD and NSF and ATP5PB and ATP5MC1 and ATP5MG and ATP5PF) or (ATP5MF and ATP5MG and ATP5PD and NSF and ATP5PB and ATP5ME and ATP5MC2 and ATP5PF) or (ATP5ME and ATP5PF and ATP5PD and ATP5MG and NSF and ATP5MF and ATP5MC1 and ATP5PB) or (ATP5MF and ATP5ME and ATP5PB and ATP5MC3 and NSF and ATP5PD and ATP5MG and ATP5PF) or (ATP5ME and ATP5MF and ATP5PD and ATP5MG and NSF and ATP5PF and ATP5MC3 and ATP5PB) or (ATP5MG and ATP5PD and ATP5MF and ATP5MC3 and NSF and ATP5PB and ATP5ME and ATP5PF) or (ATP5PF and ATP5PB and NSF and ATP5MC3 and ATP5MG and ATP5PD and ATP5MF and ATP5ME) or (ATP5PB and ATP5MC1 and ATP5PD and NSF and ATP5MF and ATP5PF and ATP5ME and ATP5MG) or (ATP5MC3 and ATP5PB and ATP5PD and ATP5MG and NSF and ATP5MF and ATP5PF and ATP5ME) or (ATP5ME and ATP5MC3 and ATP5PD and ATP5MG and NSF and ATP5MF and ATP5PF and ATP5PB) or (ATP5MG and ATP5MC1 and ATP5PB and NSF and ATP5MF and ATP5PD and ATP5ME and ATP5PF) or (ATP5MC3 and ATP5MG and ATP5ME and NSF and ATP5PD and ATP5PB and ATP5PF and ATP5MF) or (ATP5PF and ATP5MF and NSF and ATP5MG and ATP5MC2 and ATP5PD and ATP5PB and ATP5ME) or (ATP5MC2 and ATP5ME and ATP5PB and NSF and ATP5PF and ATP5PD and ATP5MG and ATP5MF) or (ATP5MF and ATP5ME and ATP5PB and ATP5MC3 and NSF and ATP5PD and ATP5MG and ATP5PF) or (ATP5MC2 and ATP5ME and ATP5PB and NSF and ATP5MF and ATP5PD and ATP5MG and ATP5PF) or (ATP5PF and ATP5MF and NSF and ATP5MC3 and ATP5MG and ATP5PD and ATP5PB and ATP5ME) or (ATP5MG and ATP5MC1 and ATP5PF and NSF and ATP5PB and ATP5PD and ATP5ME and ATP5MF) or (ATP5PF and ATP5MF and NSF and ATP5MG and ATP5MC2 and ATP5PD and ATP5PB and ATP5ME) or (ATP5MF and ATP5PB and ATP5PD and ATP5MG and NSF and ATP5MC2 and ATP5PF and ATP5ME) or (ATP5MF and ATP5PB and ATP5ME and NSF and ATP5PD and ATP5MC3 and ATP5MG and ATP5PF) or (ATP5MC3 and ATP5ME and ATP5PB and NSF and ATP5MF and ATP5PD and ATP5MG and ATP5PF) or (ATP5MC3 and ATP5ME and ATP5PD and NSF and ATP5PB and ATP5PF and ATP5MG and ATP5MF) or (ATP5MG and ATP5ME and ATP5PF and NSF and ATP5PB and ATP5PD and ATP5MC3 and ATP5MF) or (ATP5MG and ATP5ME and ATP5PD and NSF and ATP5PF and ATP5MC1 and ATP5PB and ATP5MF) or (ATP5MC1 and ATP5PF and ATP5PD and ATP5MG and NSF and ATP5PB and ATP5MF and ATP5ME) or (ATP5ME and ATP5PF and ATP5PD and ATP5MG and NSF and ATP5MF and ATP5MC1 and ATP5PB) or (ATP5MC3 and ATP5PF and ATP5PD and ATP5MG and NSF and ATP5MF and ATP5ME and ATP5PB) or (ATP5PB and ATP5PF and NSF and ATP5MG and ATP5MC2 and ATP5PD and ATP5MF and ATP5ME) or (ATP5MF and ATP5PB and ATP5MC1 and ATP5MG and NSF and ATP5PD and ATP5PF and ATP5ME) or (ATP5PF and ATP5MG and ATP5PD and NSF and ATP5PB and ATP5ME